Exchange/demand reaction in Homo sapiens
Subsystem of Recon3_3 (opencobra/COBRA.papers), a genome-scale metabolic model of Homo sapiens. It holds 8 reactions and 3 genes.
The model file names no subsystems; reactions are grouped by the subsystem or pathway that their identifiers have in BiGG, VMH, KEGG or MetaCyc, so a group may be only a fragment of its pathway.

1. Transport of Myo-Inositol 1-Phosphate, Proton Symport (MI1Pt)
   H+ [extracellular space] + 1D-Myo-Inositol 1-Phosphate [extracellular space] <-> H+ [cytosol] + 1D-Myo-Inositol 1-Phosphate [cytosol]
   Evidence: PMID 8145081
   Note: These results demonstrate the inhibitory influence of IP3-IP6 on the uptake and transport of Fe and Zn and suport the usefulnes of the Caco-2 human cel line as an apropriate model for evaluating the efects of specifc dietary factors on trace metal bioavailabilty.

2. Demand for ATP, Cytosolic (DM_atp_c_)
   H2O + ATP -> H+ + ADP + Orthophosphate  (cytosol)

3. Alkaline Ceramidase 1 (Acer1) Or Alkaline Ceramidase 3 (Acer3) (ACER12r)
   H2O + Dihydroceramide -> Sphinganine + R Total  (endoplasmic reticulum)
   Genes: ACER1 or ACER3

4. Alkaline Ceramidase 2 (Acer2) Or Alkaline Ceramidase 3 (Acer3) (ACER21g)
   H2O + N-Acylsphingosine -> R Total + Sphingosine  (Golgi apparatus)
   Genes: ACER2 or ACER3

Boundary reactions, extracellular space, both ways: Isocitric Acid; L-Kynurenine.

Boundary reactions, mitochondrion, leaves the system: Biotin.

Boundary reactions, nucleus, leaves the system: Biotin.

Genes: ACER1, ACER3, ACER2